Pathway: Nucleotide metabolism - Actinomadura parvosata subsp. kistnae
KEGG pathway noa01232
Organism: Actinomadura parvosata subsp. kistnae (Prokaryotes > Bacteria > Actinomycetota > Nonomuraea)
Projected from a reference pathway through KEGG orthologs, so not all of it need apply to this organism.
Only part of this genome's gene assignments is listed here.
Class: Pathway map

Deoxyribonucleotide biosynthesis, ADP/GDP/CDP/UDP => dATP/dGTP/dCTP/dUTP (module M00053, complete in this genome)
1. ADP => dADP. dADP + Thioredoxin disulfide + H2O <=> Thioredoxin + ADP (R02017, EC 1.17.4.1). Catalysed by ribonucleoside-diphosphate reductase alpha chain: BKM31_03025, BKM31_58015; ribonucleoside-diphosphate reductase beta chain: BKM31_03030.
2. dADP <=> dATP. ATP + dADP <=> ADP + dATP (R01137, EC 2.7.4.6). Catalysed by nucleoside-diphosphate kinase: BKM31_57275.
3. New starting compound: GDP => dGDP. dGDP + Thioredoxin disulfide + H2O <=> GDP + Thioredoxin (R02019, EC 1.17.4.1). Catalysed by ribonucleoside-diphosphate reductase alpha chain: BKM31_03025, BKM31_58015; ribonucleoside-diphosphate reductase beta chain: BKM31_03030.
4. dGDP <=> dGTP. ATP + dGDP <=> ADP + dGTP (R01857, EC 2.7.4.6). Catalysed by nucleoside-diphosphate kinase: BKM31_57275.
5. New starting compound: CDP => dCDP. dCDP + Thioredoxin disulfide + H2O <=> Thioredoxin + CDP (R02024, EC 1.17.4.1). Catalysed by ribonucleoside-diphosphate reductase alpha chain: BKM31_03025, BKM31_58015; ribonucleoside-diphosphate reductase beta chain: BKM31_03030.
6. dCDP <=> dCTP. ATP + dCDP <=> ADP + dCTP (R02326, EC 2.7.4.6). Catalysed by nucleoside-diphosphate kinase: BKM31_57275.
7. New starting compound: UDP <=> dUDP. dUDP + Thioredoxin disulfide + H2O <=> Thioredoxin + UDP (R02018, EC 1.17.4.1). Catalysed by ribonucleoside-diphosphate reductase alpha chain: BKM31_03025, BKM31_58015; ribonucleoside-diphosphate reductase beta chain: BKM31_03030.
8. dUDP <=> dUTP. ATP + dUDP <=> ADP + dUTP (R02331, EC 2.7.4.6). Catalysed by nucleoside-diphosphate kinase: BKM31_57275.

Pyrimidine deoxyribonucleotide biosynthesis, UDP => dTTP (module M00938, complete in this genome)
1. UDP <=> dUDP. Reaction R02018 (BKM31_03025, BKM31_58015, BKM31_03030), as in step 7 of module M00053.
2. dUDP <=> dUTP. Reaction R02331 (BKM31_57275), as in step 8 of module M00053.
3. dUTP => dUMP. dUTP + H2O <=> dUMP + Diphosphate (R02100, EC 3.6.1.23). Catalysed by dUTP diphosphatase: BKM31_00615.
4. dUMP => dTMP. 5,10-Methylenetetrahydrofolate + dUMP + NADPH + H+ <=> Tetrahydrofolate + dTMP + NADP+ (R06613, EC 2.1.1.148). Catalysed by thymidylate synthase (FAD): BKM31_23890.
5. dTMP => dTDP. ATP + dTMP <=> ADP + dTDP (R02094, EC 2.7.4.9). Catalysed by dTMP kinase: BKM31_18380, BKM31_46840.
6. dTDP <=> dTTP. ATP + dTDP <=> ADP + dTTP (R02093, EC 2.7.4.6). Catalysed by nucleoside-diphosphate kinase: BKM31_57275.

Guanine ribonucleotide biosynthesis, IMP => GDP,GTP (module M00050, complete in this genome)
1. IMP => Xanthosine 5'-phosphate. IMP + NAD+ + H2O <=> Xanthosine 5'-phosphate + NADH + H+ (R01130, EC 1.1.1.205). Catalysed by IMP dehydrogenase: BKM31_40280, BKM31_40285.
2. Xanthosine 5'-phosphate => GMP. ATP + Xanthosine 5'-phosphate + Ammonia <=> AMP + Diphosphate + GMP (R01230, EC 6.3.5.2). Catalysed by GMP synthase (glutamine-hydrolysing): BKM31_29255, BKM31_40175. Alternatively: ATP + Xanthosine 5'-phosphate + L-Glutamine + H2O <=> AMP + Diphosphate + GMP + L-Glutamate (R01231, EC 6.3.5.2). Catalysed by GMP synthase (glutamine-hydrolysing): BKM31_29255, BKM31_40175.
3. GMP <=> GDP. ATP + GMP <=> ADP + GDP (R00332, EC 2.7.4.8). Catalysed by guanylate kinase: BKM31_28405.
4. GDP <=> GTP. ATP + GDP <=> ADP + GTP (R00330, EC 2.7.4.6). Catalysed by nucleoside-diphosphate kinase: BKM31_57275.

Pyrimidine ribonucleotide biosynthesis, UMP => UDP/UTP,CDP/CTP (module M00052, complete in this genome)
1. UMP <=> UDP. ATP + UMP <=> ADP + UDP (R00158, EC 2.7.4.22). Catalysed by uridylate kinase: BKM31_35425, BKM31_41715.
2. UDP <=> UTP. ATP + UDP <=> ADP + UTP (R00156, EC 2.7.4.6). Catalysed by nucleoside-diphosphate kinase: BKM31_57275.
3. UTP => CTP. ATP + UTP + Ammonia <=> ADP + Orthophosphate + CTP (R00571, EC 6.3.4.2). Catalysed by CTP synthase: BKM31_27510. Alternatively: ATP + UTP + L-Glutamine + H2O <=> ADP + Orthophosphate + CTP + L-Glutamate (R00573, EC 6.3.4.2). Catalysed by CTP synthase: BKM31_27510.
4. CTP <=> CDP. ATP + CDP <=> ADP + CTP (R00570, EC 2.7.4.6). Catalysed by nucleoside-diphosphate kinase: BKM31_57275.

Adenine ribonucleotide degradation, AMP => Urate (module M00958, complete in this genome)
1. AMP => IMP. Reaction R00181.
2. IMP => Inosine. IMP + H2O <=> Inosine + Orthophosphate (R01126, EC 3.1.3.5). Catalysed by 5'-nucleotidase: BKM31_23275, BKM31_41915; 5'-nucleotidase: BKM31_26675.
3. From the substrate of step 1: AMP => Adenosine. AMP + H2O <=> Adenosine + Orthophosphate (R00183, EC 3.1.3.5). Catalysed by 5'-nucleotidase: BKM31_23275, BKM31_41915; 5'-nucleotidase: BKM31_26675.
4. Adenosine => Inosine. Adenosine + H2O <=> Inosine + Ammonia (R01560, EC 3.5.4.4). Catalysed by adenosine deaminase: BKM31_39605, BKM31_40770, BKM31_56105; purine-nucleoside/S-methyl-5'-thioadenosine phosphorylase / adenosine deaminase: BKM31_01260.
5. Inosine <=> Hypoxanthine. Inosine + Orthophosphate <=> Hypoxanthine + alpha-D-Ribose 1-phosphate (R01863, EC 2.4.2.1). Catalysed by purine-nucleoside phosphorylase: BKM31_39570; purine-nucleoside/S-methyl-5'-thioadenosine phosphorylase / adenosine deaminase: BKM31_01260.
6. Hypoxanthine => Xanthine. Hypoxanthine + NAD+ + H2O <=> Xanthine + NADH + H+ (R01768, EC 1.17.1.4). Catalysed by xanthine dehydrogenase YagR molybdenum-binding subunit: BKM31_10845, BKM31_25440, BKM31_30720, BKM31_49480, BKM31_50130; xanthine dehydrogenase YagS FAD-binding subunit: BKM31_10840, BKM31_21210, BKM31_25445, BKM31_30710, BKM31_49475, BKM31_50125; xanthine dehydrogenase YagT iron-sulfur-binding subunit: BKM31_10835, BKM31_25450, BKM31_50120.
7. Xanthine => Urate. Xanthine + NAD+ + H2O <=> Urate + NADH + H+ (R02103, EC 1.17.1.4). Catalysed by xanthine dehydrogenase YagR molybdenum-binding subunit: BKM31_10845, BKM31_25440, BKM31_30720, BKM31_49480, BKM31_50130; xanthine dehydrogenase YagS FAD-binding subunit: BKM31_10840, BKM31_21210, BKM31_25445, BKM31_30710, BKM31_49475, BKM31_50125; xanthine dehydrogenase YagT iron-sulfur-binding subunit: BKM31_10835, BKM31_25450, BKM31_50120.

Adenine ribonucleotide biosynthesis, IMP => ADP,ATP (module M00049, complete in this genome)
1. IMP => N6-(1,2-Dicarboxyethyl)-AMP. GTP + IMP + L-Aspartate <=> GDP + Orthophosphate + N6-(1,2-Dicarboxyethyl)-AMP (R01135, EC 6.3.4.4). Catalysed by adenylosuccinate synthase: BKM31_43990.
2. N6-(1,2-Dicarboxyethyl)-AMP => AMP. N6-(1,2-Dicarboxyethyl)-AMP <=> Fumarate + AMP (R01083, EC 4.3.2.2). Catalysed by adenylosuccinate lyase: BKM31_15775.
3. AMP <=> ADP. ATP + AMP <=> 2 ADP (R00127, EC 2.7.4.3). Catalysed by adenylate kinase: BKM31_32220, BKM31_40515.
4. ADP <=> ATP. ATP + NDP <=> ADP + Nucleoside triphosphate (R00331, EC 2.7.4.6). Catalysed by nucleoside-diphosphate kinase: BKM31_57275.

Guanine ribonucleotide degradation, GMP => Urate (module M00959, partly present)
1. GMP => Guanosine. GMP + H2O <=> Guanosine + Orthophosphate (R01227, EC 3.1.3.5). Catalysed by 5'-nucleotidase: BKM31_23275, BKM31_41915; 5'-nucleotidase: BKM31_26675.
2. Guanosine <=> Guanine. Guanosine + Orthophosphate <=> Guanine + alpha-D-Ribose 1-phosphate (R02147, EC 2.4.2.1). Catalysed by purine-nucleoside phosphorylase: BKM31_39570; purine-nucleoside/S-methyl-5'-thioadenosine phosphorylase / adenosine deaminase: BKM31_01260.
3. Guanine => Xanthine. Reaction R01676.
4. Xanthine => Urate. Reaction R02103 (BKM31_10845, BKM31_25440, BKM31_30720, BKM31_49480, BKM31_50130, BKM31_10840, BKM31_21210, BKM31_25445, BKM31_30710, BKM31_49475, BKM31_50125, BKM31_10835, BKM31_25450, BKM31_50120), as in step 7 of module M00958.

Further reactions
  Adenine <=> AMP. AMP + Diphosphate <=> Adenine + 5-Phospho-alpha-D-ribose 1-diphosphate (R00190, EC 2.4.2.7). Catalysed by adenine phosphoribosyltransferase: BKM31_04750.
  Adenine => Hypoxanthine. Adenine + H2O <=> Hypoxanthine + Ammonia (R01244, EC 3.5.4.2). Catalysed by adenine deaminase: BKM31_34060, BKM31_53420.
  Hypoxanthine => IMP. IMP + Diphosphate <=> Hypoxanthine + 5-Phospho-alpha-D-ribose 1-diphosphate (R01132, EC 2.4.2.8). Catalysed by hypoxanthine phosphoribosyltransferase: BKM31_47005.
  GMP => IMP. IMP + Ammonia + NADP+ <=> GMP + NADPH + H+ (R01134, EC 1.7.1.7). Catalysed by GMP reductase: BKM31_57840.
  dGTP => Deoxyguanosine. dGTP + H2O <=> Deoxyguanosine + Triphosphate (R01856, EC 3.1.5.1). Catalysed by dGTPase: BKM31_32550.
  dGMP => Deoxyguanosine. dGMP + H2O <=> Deoxyguanosine + Orthophosphate (R01968, EC 3.1.3.5). Catalysed by 5'-nucleotidase: BKM31_23275, BKM31_41915; 5'-nucleotidase: BKM31_26675.
  Deoxyguanosine <=> Guanine. Deoxyguanosine + Orthophosphate <=> Guanine + 2-Deoxy-D-ribose 1-phosphate (R01969, EC 2.4.2.1). Catalysed by purine-nucleoside phosphorylase: BKM31_39570.
  Guanine => GMP. GMP + Diphosphate <=> Guanine + 5-Phospho-alpha-D-ribose 1-diphosphate (R01229, EC 2.4.2.8). Catalysed by hypoxanthine phosphoribosyltransferase: BKM31_47005.
  dGMP <=> dGDP. ATP + dGMP <=> ADP + dGDP (R02090, EC 2.7.4.8). Catalysed by guanylate kinase: BKM31_28405.
  Uracil => UMP. UMP + Diphosphate <=> Uracil + 5-Phospho-alpha-D-ribose 1-diphosphate (R00966, EC 2.4.2.9). Catalysed by uracil phosphoribosyltransferase: BKM31_11380, BKM31_46315; pyrimidine operon attenuation protein / uracil phosphoribosyltransferase: BKM31_28450.
  UMP => Uridine. UMP + H2O <=> Uridine + Orthophosphate (R00963, EC 3.1.3.5). Catalysed by 5'-nucleotidase: BKM31_23275, BKM31_41915; 5'-nucleotidase: BKM31_26675.
  CMP => Cytidine. CMP + H2O <=> Cytidine + Orthophosphate (R00511, EC 3.1.3.5). Catalysed by 5'-nucleotidase: BKM31_23275, BKM31_41915; 5'-nucleotidase: BKM31_26675.
  CMP <=> CDP. ATP + CMP <=> ADP + CDP (R00512, EC 2.7.4.25). Catalysed by CMP/dCMP kinase: BKM31_27415.
  Cytidine => Uridine. Cytidine + H2O <=> Uridine + Ammonia (R01878, EC 3.5.4.5). Catalysed by cytidine deaminase: BKM31_39640.
  dUMP => dUDP. ATP + dUMP <=> ADP + dUDP (R02098, EC 2.7.4.9). Catalysed by dTMP kinase: BKM31_18380, BKM31_46840.
  dUMP => Deoxyuridine. dUMP + H2O <=> Deoxyuridine + Orthophosphate (R02102, EC 3.1.3.5). Catalysed by 5'-nucleotidase: BKM31_23275, BKM31_41915; 5'-nucleotidase: BKM31_26675.
  Deoxyuridine => dUMP. ATP + Deoxyuridine <=> ADP + dUMP (R02099, EC 2.7.1.21). Catalysed by thymidine kinase: BKM31_01610.
  dCMP => Deoxycytidine. dCMP + H2O <=> Deoxycytidine + Orthophosphate (R01664, EC 3.1.3.5). Catalysed by 5'-nucleotidase: BKM31_23275, BKM31_41915; 5'-nucleotidase: BKM31_26675.
  dCMP <=> dCDP. ATP + dCMP <=> ADP + dCDP (R01665, EC 2.7.4.25). Catalysed by CMP/dCMP kinase: BKM31_27415.
  Deoxycytidine => Deoxyuridine. Deoxycytidine + H2O <=> Deoxyuridine + Ammonia (R02485, EC 3.5.4.5). Catalysed by cytidine deaminase: BKM31_39640.
  dCTP => dUTP. dCTP + H2O <=> dUTP + Ammonia (R02325, EC 3.5.4.13). Catalysed by dCTP deaminase: BKM31_41895.
  dTMP => Thymidine. dTMP + H2O <=> Thymidine + Orthophosphate (R01569, EC 3.1.3.5). Catalysed by 5'-nucleotidase: BKM31_23275, BKM31_41915; 5'-nucleotidase: BKM31_26675.
  Thymidine => dTMP. ATP + Thymidine <=> ADP + dTMP (R01567, EC 2.7.1.21). Catalysed by thymidine kinase: BKM31_01610.
  Thymidine <=> Thymine. Thymidine + Orthophosphate <=> Thymine + 2-Deoxy-D-ribose 1-phosphate (R01570, EC 2.4.2.4). Catalysed by thymidine phosphorylase: BKM31_39635.
  Adenosine <=> AMP. ATP + Adenosine <=> ADP + AMP (R00185, EC 2.7.1.20). Catalysed by adenosine kinase: BKM31_29025.
  Adenosine <=> Adenine. Adenosine + Orthophosphate <=> Adenine + alpha-D-Ribose 1-phosphate (R01561, EC 2.4.2.1). Catalysed by purine-nucleoside phosphorylase: BKM31_39570; purine-nucleoside/S-methyl-5'-thioadenosine phosphorylase / adenosine deaminase: BKM31_01260.
  Xanthine => Xanthosine 5'-phosphate. Xanthosine 5'-phosphate + Diphosphate <=> Xanthine + 5-Phospho-alpha-D-ribose 1-diphosphate (R02142, EC 2.4.2.8). Catalysed by hypoxanthine phosphoribosyltransferase: BKM31_47005.
  Xanthosine 5'-phosphate => Xanthosine. Xanthosine 5'-phosphate + H2O <=> Xanthosine + Orthophosphate (R02719, EC 3.1.3.5). Catalysed by 5'-nucleotidase: BKM31_23275, BKM31_41915; 5'-nucleotidase: BKM31_26675.
  Xanthosine <=> Xanthine. Xanthosine + Orthophosphate <=> Xanthine + alpha-D-Ribose 1-phosphate (R02297, EC 2.4.2.1). Catalysed by purine-nucleoside phosphorylase: BKM31_39570.
  XTP => Xanthosine 5'-phosphate. XTP + H2O <=> Xanthosine 5'-phosphate + Diphosphate (R02720, EC 3.6.1.66). Catalysed by XTP/dITP diphosphohydrolase: BKM31_36090.
  dIDP <=> dITP. ATP + dIDP <=> ADP + dITP (R03530, EC 2.7.4.6). Catalysed by nucleoside-diphosphate kinase: BKM31_57275.
  dITP => 2'-Deoxyinosine 5'-phosphate. dITP + H2O <=> 2'-Deoxyinosine 5'-phosphate + Diphosphate (R03531, EC 3.6.1.66). Catalysed by XTP/dITP diphosphohydrolase: BKM31_36090.
  2'-Deoxyinosine 5'-phosphate => Deoxyinosine. 2'-Deoxyinosine 5'-phosphate + H2O <=> Deoxyinosine + Orthophosphate (R12958, EC 3.1.3.5). Catalysed by 5'-nucleotidase: BKM31_23275, BKM31_41915; 5'-nucleotidase: BKM31_26675.
  Deoxyinosine <=> Hypoxanthine. Deoxyinosine + Orthophosphate <=> Hypoxanthine + 2-Deoxy-D-ribose 1-phosphate (R02748, EC 2.4.2.1). Catalysed by purine-nucleoside phosphorylase: BKM31_39570.
  IDP <=> ITP. ATP + IDP <=> ADP + ITP (R00722, EC 2.7.4.6). Catalysed by nucleoside-diphosphate kinase: BKM31_57275.
  dAMP <=> dADP. ATP + dAMP <=> ADP + dADP (R01547, EC 2.7.4.3). Catalysed by adenylate kinase: BKM31_32220, BKM31_40515.
  dAMP => Deoxyadenosine. dAMP + H2O <=> Deoxyadenosine + Orthophosphate (R02088, EC 3.1.3.5). Catalysed by 5'-nucleotidase: BKM31_23275, BKM31_41915; 5'-nucleotidase: BKM31_26675.
  Deoxyadenosine => Deoxyinosine. Deoxyadenosine + H2O <=> Deoxyinosine + Ammonia (R02556, EC 3.5.4.4). Catalysed by adenosine deaminase: BKM31_39605, BKM31_40770, BKM31_56105.
  Deoxyadenosine <=> Adenine. Deoxyadenosine + Orthophosphate <=> Adenine + 2-Deoxy-D-ribose 1-phosphate (R02557, EC 2.4.2.1). Catalysed by purine-nucleoside phosphorylase: BKM31_39570.

Modules complete in this genome
  Adenine ribonucleotide biosynthesis, IMP => ADP,ATP (M00049)
  Guanine ribonucleotide biosynthesis, IMP => GDP,GTP (M00050)
  Pyrimidine ribonucleotide biosynthesis, UMP => UDP/UTP,CDP/CTP (M00052)
  Deoxyribonucleotide biosynthesis, ADP/GDP/CDP/UDP => dATP/dGTP/dCTP/dUTP (M00053)
  Pyrimidine deoxyribonucleotide biosynthesis, UDP => dTTP (M00938)
  Adenine ribonucleotide degradation, AMP => Urate (M00958)
